One subsystem of AGORA 1.03 Bacteroides intestinalis 341, DSM 17393, a genome-scale metabolic model of Bacteroides intestinalis 341, DSM 17393: 24 reactions and 13 genes.

1. dihydroxy-acid dehydratase (2,3-dihydroxy-3-methylbutanoate), EC 4.2.1.9
   (R)-2,3-Dihydroxy-3-methylbutanoate → 3-methyl-2-oxobutanoate + Water  (cytosol)
   Genes: 471870.8.peg.219

2. 3-methyl-2-oxobutanoate synthase
   3-Carboxy-3-hydroxy-4-methylpentanoate + Coenzyme A + proton ⇌ 3-methyl-2-oxobutanoate + Acetyl-CoA + Water  (cytosol)
   Genes: 471870.8.peg.3068

3. Valine Transaminase, EC 2.6.1.42, 2.6.1.6
   2-Oxoglutarate + L-valine ⇌ 3-methyl-2-oxobutanoate + L-glutamate(1-)  (cytosol)
   Genes: 471870.8.peg.76

4. Isoleucine Transaminase, EC 2.6.1.42
   2-Oxoglutarate + L-isoleucine ⇌ 3-methyl-2-oxopentanoate + L-glutamate(1-)  (cytosol)
   Genes: 471870.8.peg.76

5. Leucine Transaminase, EC 2.6.1.42, 2.6.1.6, 2.6.1.67
   2-Oxoglutarate + L-leucine ⇌ 4-methyl-2-oxopentanoate + L-glutamate(1-)  (cytosol)
   Genes: 471870.8.peg.76

6. citramalate synthase
   Acetyl-CoA + Water + pyruvate → (R)-2-Methylmalate + Coenzyme A + proton  (cytosol)
   Genes: 471870.8.peg.3065

7. 3-isopropylmalate dehydrogenase (EC 1.1.1.85)
   3-Carboxy-2-hydroxy-4-methylpentanoate + Nicotinamide adenine dinucleotide ⇌ 3-Carboxy-4-methyl-2-oxopentanoate + proton + Nicotinamide adenine dinucleotide - reduced  (cytosol)
   Genes: 471870.8.peg.3064

8. 2-Oxo-4-methyl-3-carboxypentanoate decarboxylation, EC 1.1.1.85
   3-Carboxy-4-methyl-2-oxopentanoate + proton → 4-methyl-2-oxopentanoate + carbon dioxide  (cytosol)

9. 3-isopropylmalate dehydratase, EC 4.2.1.33
   3-Carboxy-2-hydroxy-4-methylpentanoate ⇌ 2-Isopropylmaleate + Water  (cytosol)
   Genes: 471870.8.peg.3066 and 471870.8.peg.3067

10. 2-isopropylmalate hydratase, EC 4.2.1.33
   2-Isopropylmaleate + Water ⇌ 3-Carboxy-3-hydroxy-4-methylpentanoate  (cytosol)
   Genes: 471870.8.peg.3066 and 471870.8.peg.3067

11. ketol-acid reductoisomerase (2,3-dihydroxy-3-methylbutanoate), EC 1.1.1.383, 1.1.1.86
   (R)-2,3-Dihydroxy-3-methylbutanoate + Nicotinamide adenine dinucleotide phosphate ⇌ (S)-2-Acetolactate + proton + Nicotinamide adenine dinucleotide phosphate - reduced  (cytosol)
   Genes: 471870.8.peg.215

12. 2-Acetolactate pyruvate-lyase (carboxylating), EC 2.2.1.6
   (S)-2-Acetolactate + Thiamine diphosphate ⇌ Hydroxy ethyl Thiamin diphosphate + pyruvate  (cytosol)
   Genes: 471870.8.peg.217 and 471870.8.peg.218

13. (S)-2-Aceto-2-hydroxybutanoate pyruvate-lyase (carboxylating)
   2-Oxobutanoate + Hydroxy ethyl Thiamin diphosphate ⇌ (S)-2-Aceto-2-hydroxybutanoate + Thiamine diphosphate  (cytosol)
   Genes: 471870.8.peg.217 and 471870.8.peg.218

14. (S)-2-Aceto-2-hydroxybutanoate isomerase
   (S)-2-Aceto-2-hydroxybutanoate ⇌ (R)-3-Hydroxy-3-methyl-2-oxopentanoate  (cytosol)
   Genes: 471870.8.peg.215

15. (R)-2,3-Dihydroxy-3-methylpentanoate:NADP+ oxidoreductase
   (R)-2,3-Dihydroxy-3-methylpentanoate + Nicotinamide adenine dinucleotide phosphate ⇌ (R)-3-Hydroxy-3-methyl-2-oxopentanoate + proton + Nicotinamide adenine dinucleotide phosphate - reduced  (cytosol)
   Genes: 471870.8.peg.215

16. ketol-acid reductoisomerase (2-Acetolactate), EC 1.1.1.86
   (S)-2-Aceto-2-hydroxybutanoate + proton + Nicotinamide adenine dinucleotide phosphate - reduced ⇌ (R)-2,3-Dihydroxy-3-methylpentanoate + Nicotinamide adenine dinucleotide phosphate  (cytosol)
   Genes: 471870.8.peg.215

17. Dihydroxy-acid dehydratase (2,3-dihydroxy-3-methylpentanoate), EC 4.2.1.9
   (R)-2,3-Dihydroxy-3-methylpentanoate → 3-methyl-2-oxopentanoate + Water  (cytosol)
   Genes: 471870.8.peg.219

18. pyruvatethiamin diphosphate acetaldehydetransferase
   proton + pyruvate + Thiamine diphosphate → carbon dioxide + Hydroxy ethyl Thiamin diphosphate  (cytosol)
   Genes: 471870.8.peg.217 and 471870.8.peg.218

19. Lipoamide synthase
   S-Acetyldihydrolipoamide + Thiamine diphosphate → Hydroxy ethyl Thiamin diphosphate + lipoamide  (cytosol)

20. (S)-2-Acetolactate isomerase
   (S)-2-Acetolactate ⇌ 2-Oxo-3-hydroxyisovalerate  (cytosol)
   Genes: 471870.8.peg.215

21. ketol-acid reductoisomerase (2,3-dihydroxy-3-methylbutanoate)
   (R)-2,3-Dihydroxy-3-methylbutanoate + Nicotinamide adenine dinucleotide phosphate ⇌ 2-Oxo-3-hydroxyisovalerate + proton + Nicotinamide adenine dinucleotide phosphate - reduced  (cytosol)
   Genes: 471870.8.peg.215

22. Leucine oxidation by gut bacteria
   2 Water + 3 L-leucine → carbon dioxide + 2 Isocaproate + Isovalerate, 3-Methylbutanoate + 3 Ammonium  (cytosol)

23. Methylmalonyl Coenzyme A Decarboxylase, EC 4.1.1.41, 4.1.1.9
   proton + (S)-methylmalonyl-CoA(5-) → carbon dioxide + Propanoyl-CoA  (cytosol)
   Genes: 471870.8.peg.1343 or (471870.8.peg.3920 and 471870.8.peg.3923)

24. Valine oxidation by gut bacteria
   4 Water + 5 L-valine → carbon dioxide + proton + 6 Isobutyrate, 2-Methylpropanoate + 5 Ammonium  (cytosol)

Subsystem: Valine, leucine, and isoleucine metabolism